Cardiolipin Biosynthesis CL(i-15:0/i-15:0/a-21:0/i-21:0) (PW599865)

Organism: Bos taurus
Category: Metabolic
Propagated by homology from PW451493

Reactions among these elements
1. Dihydroxyacetone phosphate + NADH => Glycerol 3-phosphate + NAD; catalyst: Glycerol-3-phosphate dehydrogenase [NAD(+)], cytoplasmic (GPD1)
2. Isopentadecanoyl-CoA + Glycerol 3-phosphate => Coenzyme A + LysoPA(i-15:0/0:0); catalyst: Glycerol-3-phosphate acyltransferase

Proteins
Glycerol-3-phosphate dehydrogenase [NAD(+)], cytoplasmic (GPD1, Q5EA88); Glycerol-3-phosphate dehydrogenase [NAD(+)], cytoplasmic (GPD1, Q2HJE6); Phosphatidate cytidylyltransferase 2 (CDS2, A0JNC1); CDP-diacylglycerol--glycerol-3-phosphate 3-phosphatidyltransferase, mitochondrial (PGS1, Q2KJ28); Glycerol-3-phosphate acyltransferase; 1-Acyl-sn-glycerol-3-phosphate acyltransferase epsilon; Phosphatidylglycerophosphatase and protein-tyrosine phosphatase 1; Cardiolipin synthase

Genes in the diagram
GPAM, AGPAT4, PTPMT1, CRLS1

Metabolites
CDP-DG(a-21:0/i-21:0); CDP-DG(i-15:0/i-15:0); Coenzyme A; Cytidine monophosphate; Cytidine triphosphate; Dihydroxyacetone phosphate; Glycerol 3-phosphate; Hydrogen Ion; Isopentadecanoyl-CoA; LysoPA(i-15:0/0:0); NAD; NADH; PA(i-15:0/i-15:0); PG(16:0/16:0); Phosphate; Pyrophosphate; Water

Description
Cardiolipin (CL) is an important component of the inner mitochondrial membrane where it constitutes about 20% of the total lipid composition. It is essential for the optimal function of numerous enzymes that are involved in mitochondrial energy metabolism (Wikipedia). Cardiolipin biosynthesis occurs mainly in the mitochondria, but there also exists an alternative synthesis route for CDP-diacylglycerol that takes place in the endoplasmic reticulum. This second route may supplement this pathway. All membrane-localized enzymes are coloured dark green in the image. First, dihydroxyacetone phosphate (or glycerone phosphate) from glycolysis is used by the cytosolic enzyme glycerol-3-phosphate dehydrogenase [NAD(+)] to synthesize sn-glycerol 3-phosphate. Second, the mitochondrial outer membrane enzyme glycerol-3-phosphate acyltransferase esterifies an acyl-group to the sn-1 position of sn-glycerol 3-phosphate to form 1-acyl-sn-glycerol 3-phosphate (lysophosphatidic acid or LPA). Third, the enzyme 1-acyl-sn-glycerol-3-phosphate acyltransferase converts LPA into phosphatidic acid (PA or 1,2-diacyl-sn-glycerol 3-phosphate) by esterifying an acyl-group to the sn-2 position of the glycerol backbone. PA is then transferred to the inner mitochondrial membrane to continue cardiolipin synthesis. Fourth, magnesium-dependent phosphatidate cytidylyltransferase catalyzes the conversion of PA into CDP-diacylglycerol. Fifth, CDP-diacylglycerol--glycerol-3-phosphate 3-phosphatidyltransferase synthesizes phosphatidylglycerophosphate (PGP). Sixth, phosphatidylglycerophosphatase and protein-tyrosine phosphatase dephosphorylates PGP to form phosphatidylglycerol (PG). Last, cardiolipin synthase catalyzes the synthesis of cardiolipin by transferring a phosphatidyl group from a second CDP-diacylglycerol to PG. It requires a divalent metal cation cofactor.